Murein Recycling in Bacillus clausii KSM K16
Subsystem of EMBL GEMs Bacillus clausii KSM K16, a genome-scale metabolic model of Bacillus clausii KSM K16. It holds 23 reactions and 9 genes.
The model file names no subsystems; reactions are grouped by the subsystem or pathway that their identifiers have in BiGG, VMH, KEGG or MetaCyc, so a group may be only a fragment of its pathway.

1. Murein D,D-endopeptidase (murein5px4p) (periplasm) (MDDEP3pp)
   H2O + Two disacharide linked murein units, pentapeptide crosslinked tetrapeptide (A2pm->D-ala) (middle of chain) -> Two linked disacharide pentapeptide and tetrapeptide murein units (uncrosslinked, middle of chain)  (periplasm)
   Genes: WP_011247537.1

2. Murein D,D-endopeptidase (murein4px4px4p) (periplasm) (MDDEP4pp)
   H2O + Three disacharide linked murein units (tetrapeptide crosslinked tetrapeptide (A2pm->D-ala) & tetrapeptide corsslinked tetrapeptide (A2pm->D-ala)) (middle of chain) -> Three disacharide linked murein units (tetrapeptide crosslinked tetrapeptide (A2pm->D-ala), one uncrosslinked tetrapaptide) (middle of chain)  (periplasm)
   Genes: WP_011247537.1

3. Murein lytic transglycosylase (murein4px4p4p) (periplasm) (MLTGY4pp)
   Three disacharide linked murein units (tetrapeptide crosslinked tetrapeptide (A2pm->D-ala), one uncrosslinked tetrapaptide) (middle of chain) -> N-Acetyl-D-glucosamine(anhydrous)N-Acetylmuramyl-tetrapeptide + Two disacharide linked murein units, tetrapeptide corsslinked tetrapeptide (A2pm->D-ala) (middle of chain)  (periplasm)
   Genes: WP_011247366.1

4. N-Acetyl-D-glucosamine(anhydrous)N-Acetylmuramyl-tetrapeptide amidase (periplasm) (AGM4PApp)
   N-Acetyl-D-glucosamine(anhydrous)N-Acetylmuramyl-tetrapeptide + H2O -> L-alanine-D-glutamate-meso-2,6-diaminoheptanedioate-D-alanine + N-Acetyl-D-glucosamine(anhydrous)N-Acetylmuramic acid  (periplasm)
   Genes: WP_095254732.1

5. GlcNAc-anhMurNAc tetrapeptide transport in via proton symport (periplasm) (AGM4Pt2pp)
   N-Acetyl-D-glucosamine(anhydrous)N-Acetylmuramyl-tetrapeptide [periplasm] + H+ [periplasm] -> N-Acetyl-D-glucosamine(anhydrous)N-Acetylmuramyl-tetrapeptide [cytosol] + H+ [cytosol]

6. N-Acetyl-D-glucosamine(anhydrous)N-Acetylmuramyl-tetrapeptide amidase (AGM4PA)
   N-Acetyl-D-glucosamine(anhydrous)N-Acetylmuramyl-tetrapeptide + H2O -> L-alanine-D-glutamate-meso-2,6-diaminoheptanedioate-D-alanine + N-Acetyl-D-glucosamine(anhydrous)N-Acetylmuramic acid  (cytosol)
   Genes: WP_095254732.1

7. Tetrapeptide L,D-carboxypeptidase (4PCP)
   L-alanine-D-glutamate-meso-2,6-diaminoheptanedioate-D-alanine + H2O -> L-alanine-D-glutamate-meso-2,6-diaminoheptanedioate + D-Alanine  (cytosol)
   Genes: WP_011245636.1

8. UDP-N-acetylmuramate:L-alanyl-gamma-D-glutamyl-meso-diaminopimelate ligase (UM3PL)
   L-alanine-D-glutamate-meso-2,6-diaminoheptanedioate + ATP + UDP-N-acetylmuramate -> ADP + H+ + Phosphate + UDP-N-acetylmuramoyl-L-alanyl-D-gamma-glutamyl-meso-2,6-diaminopimelate  (cytosol)

9. N-Acetyl-D-glucosamine(anhydrous)N-Acetylmuramyl beta -1,4-N-acetylglucosaminidase (AGMH)
   N-Acetyl-D-glucosamine(anhydrous)N-Acetylmuramic acid + H2O -> N-Acetyl-D-glucosamine + 1,6-anhydrous-N-Acetylmuramate  (cytosol)
   Genes: WP_011247968.1

10. N-acetylglucosamine kinase (ACGAMK), EC 2.7.1.59
   N-Acetyl-D-glucosamine + ATP -> N-Acetyl-D-glucosamine 6-phosphate + ADP + H+  (cytosol)

11. 1,6-anhydrous-N-Acetylmuramate kinase (ANHMK)
   1,6-anhydrous-N-Acetylmuramate + ATP + H2O -> N-acetylmuramate 6-phosphate + ADP + H+  (cytosol)

12. N-Acetyl-D-glucosamine(anhydrous)N-Acetylmuramyl-tetrapeptide L,D-carboxypeptidase (AGM4PCP)
   N-Acetyl-D-glucosamine(anhydrous)N-Acetylmuramyl-tetrapeptide + H2O -> D-Alanine + N-Acetyl-D-glucosamine(anhydrous)N-Acetylmuramyl-tripeptide  (cytosol)
   Genes: WP_011245636.1

13. N-Acetyl-D-glucosamine(anhydrous)N-Acetylmuramyl-tripeptide amidase (AGM3PA)
   N-Acetyl-D-glucosamine(anhydrous)N-Acetylmuramyl-tripeptide + H2O -> L-alanine-D-glutamate-meso-2,6-diaminoheptanedioate + N-Acetyl-D-glucosamine(anhydrous)N-Acetylmuramic acid  (cytosol)
   Genes: WP_095254732.1

14. N-Acetyl-D-glucosamine(anhydrous)N-Acetylmuramyl-tripeptide beta -1,4-N-acetylglucosaminidase (AGM3PH)
   N-Acetyl-D-glucosamine(anhydrous)N-Acetylmuramyl-tripeptide + H2O -> N-Acetyl-D-glucosamine + 1,6-anhydrous-N-Acetylmuramyl-tripeptide  (cytosol)
   Genes: WP_011247968.1

15. Anhydrous-N-Acetylmuramyl-tripeptide amidase (AM3PA)
   1,6-anhydrous-N-Acetylmuramyl-tripeptide + H2O -> L-alanine-D-glutamate-meso-2,6-diaminoheptanedioate + 1,6-anhydrous-N-Acetylmuramate  (cytosol)
   Genes: WP_095254732.1

16. N-Acetyl-D-glucosamine(anhydrous)N-Acetylmuramyl-tetrapeptide beta -1,4-N-acetylglucosaminidase (AGM4PH)
   N-Acetyl-D-glucosamine(anhydrous)N-Acetylmuramyl-tetrapeptide + H2O -> N-Acetyl-D-glucosamine + 1,6-anhydrous-N-Acetylmuramyl-tetrapeptide  (cytosol)
   Genes: WP_011247968.1

17. Anhydrous-N-Acetylmuramyl-tetrapeptide amidase (AM4PA)
   1,6-anhydrous-N-Acetylmuramyl-tetrapeptide + H2O -> L-alanine-D-glutamate-meso-2,6-diaminoheptanedioate-D-alanine + 1,6-anhydrous-N-Acetylmuramate  (cytosol)
   Genes: WP_095254732.1

18. Anhydrous-N-Acetylmuramyl-tetrapeptide L,D-carboxypeptidase (AM4PCP)
   1,6-anhydrous-N-Acetylmuramyl-tetrapeptide + H2O -> D-Alanine + 1,6-anhydrous-N-Acetylmuramyl-tripeptide  (cytosol)
   Genes: WP_011245636.1

19. Murein D,D-endopeptidase (murein4px4p) (periplasm) (MDDEP1pp)
   H2O + Two disacharide linked murein units, tetrapeptide corsslinked tetrapeptide (A2pm->D-ala) (middle of chain) -> Two linked disacharide tetrapeptide murein units (uncrosslinked, middle of chain)  (periplasm)
   Genes: WP_011247537.1

20. Murein lytic transglycosylase (murein4p4p) (periplasm) (MLTGY1pp)
   Two linked disacharide tetrapeptide murein units (uncrosslinked, middle of chain) -> 2 N-Acetyl-D-glucosamine(anhydrous)N-Acetylmuramyl-tetrapeptide  (periplasm)
   Genes: WP_011247366.1

21. Murein L,D-endopeptidase (murein5px3p) (periplasm) (MLDEP2pp)
   H2O + Two disacharide linked murein units, pentapeptide corsslinked tripeptide (A2pm->A2pm) (middle of chain) -> Two linked disacharide pentapeptide and tripeptide murein units (uncrosslinked, middle of chain)  (periplasm)
   Genes: WP_011246192.1 or WP_011247063.1 or WP_011247590.1 or WP_050748987.1

22. Murein lytic transglycosylase (murein4p3p) (periplasm) (MLTGY2pp)
   Two linked disacharide tetrapeptide and tripeptide murein units (uncrosslinked, middle of chain) -> N-Acetyl-D-glucosamine(anhydrous)N-Acetylmuramyl-tripeptide + N-Acetyl-D-glucosamine(anhydrous)N-Acetylmuramyl-tetrapeptide  (periplasm)
   Genes: WP_011247366.1

23. N-Acetyl-D-glucosamine(anhydrous)N-Acetylmuramyl-tripeptide amidase (periplasm) (AGM3PApp)
   N-Acetyl-D-glucosamine(anhydrous)N-Acetylmuramyl-tripeptide + H2O -> L-alanine-D-glutamate-meso-2,6-diaminoheptanedioate + N-Acetyl-D-glucosamine(anhydrous)N-Acetylmuramic acid  (periplasm)
   Genes: WP_095254732.1